Fatty acid elongation in Ammonifex degensii (strain DSM 10501 / KC4)
Subsystem of Path2Models BMID000000140325, a genome-scale metabolic model of Ammonifex degensii (strain DSM 10501 / KC4). It holds 1 reaction and 1 gene.
The model assigns no subsystems; reactions are grouped by the KEGG pathway of their KEGG reaction, so a group may be only a fragment of its pathway. Arrows are two-way because the pipeline did not curate directions.

reaction | equation | compartment | EC | gene rule | PMID
MNXR1988_i: Palmitoyl-CoA hydrolase | H2O + palmitoyl-CoA ⇌ H(+) + palmitate + CoA | intracellular | 3.1.2.2, 3.1.2.22 | Adeg_1597 | -